A KEGG organism pathway
Organism: Flavobacterium sp. WV_118_3 (Prokaryotes > Bacteria > Bacteroidota > Flavobacterium)
Projected from a reference pathway through KEGG orthologs, so not all of it need apply to this organism.
Only part of this genome's gene assignments is listed here.

[Reactions]
Selenate => Adenylyl selenate. ATP + Selenate <=> Diphosphate + Adenylyl selenate (R04929, EC 2.7.7.4). Catalysed by sulfate adenylyltransferase subunit 2: cysD (ABFU83_04685).
Selenohomocysteine => L-Selenomethionine. Selenohomocysteine + 5-Methyltetrahydropteroyltri-L-glutamate <=> L-Selenomethionine + Tetrahydropteroyltri-L-glutamate (R09365, EC 2.1.1.13). Catalysed by 5-methyltetrahydrofolate--homocysteine methyltransferase: metH (ABFU83_00220).
L-Selenomethionine => Selenomethionyl-tRNA(Met). ATP + L-Selenomethionine + tRNA(Met) <=> AMP + Diphosphate + Selenomethionyl-tRNA(Met) (R04773, EC 6.1.1.10). Catalysed by methionyl-tRNA synthetase: metG (ABFU83_14370).

The pathway described above: Selenocompound metabolism - Flavobacterium sp. WV_118_3
KEGG pathway flr00450
Class: Metabolism > Metabolism of other amino acids
